Arginine and proline metabolism in Fusobacterium nucleatum subsp. nucleatum ChDC F316
Subsystem of 1307428.4 (emmamglass/PATHGENN), a genome-scale metabolic model of Fusobacterium nucleatum subsp. nucleatum ChDC F316. It holds 18 reactions and 19 genes.
The model file names no subsystems; reactions are grouped by the subsystem or pathway that their identifiers have in BiGG, VMH, KEGG or MetaCyc, so a group may be only a fragment of its pathway.
Gene identifiers with a prefix, such as fnu:FN0501, appear to be sequence matches in KEGG and can belong to other species.

- L-Arginine + H+ <=> Agmatine + CO2 in the cytosol. ARGDC (EC 4.1.1.19), encoded by fnu:FN0501.
- N4-Acetylaminobutanal + H2O + NAD <=> 4-Acetamidobutanoate + NADH + 2 H+ in the cytosol. N4-Acetylaminobutanal:NAD+ oxidoreductase (EC 1.2.1.3), encoded by fhw:RN87_05310.
- 4-Aminobutanal + H2O + NADP <=> GABA + NADPH + 2 H+ in the cytosol. 4-Aminobutyraldehyde:NAD+ oxidoreductase (EC 1.2.1.3), encoded by fhw:RN87_05310.
- H2O + NAD + 4-Aminobutanal <=> NADH + 2 H+ + GABA in the cytosol. 1-pyrroline dehydrogenase (EC 1.2.1.-, 1.2.1.19, 1.2.1.3), encoded by fhw:RN87_05310.
- Creatinine + H2O + H+ <=> N-Methylhydantoin + NH3 in the cytosol. Creatinine iminohydrolase (EC 3.5.4.1, 3.5.4.21), encoded by loki:Lokiarch_40350.
- Urea + ATP + H2CO3 <=> ADP + Phosphate + H+ + Allophanate in the cytosol. Urea:carbon-dioxide ligase (ADP-forming) (EC 6.3.4.6), encoded by htq:FRZ44_06530.
- Allophanate + H2O + 3 H+ => 2 CO2 + 2 NH3 in the cytosol. Urea-1-carboxylate amidohydrolase (EC 3.5.1.54), encoded by rru:Rru_A1505 or ndp:E2C04_14660.
- (2S,4R)-2-amino-4-hydroxypentanedioate + 2-Oxoglutarate <=> (2R)-2-hydroxy-4-oxopentanedioate + L-Glutamate in the cytosol. L-erythro-4-Hydroxyglutamate:2-oxoglutarate aminotransferase (EC 2.6.1.1, 2.6.1.23), encoded by aman:B6F84_11190 or fnu:FN1152.
- Acetyl-CoA + L-Glutamate => N-Acetyl-L-glutamate + CoA + H+ in the cytosol. Amino-Acid N-Acetyltransferase (EC 2.3.1.1), encoded by bvv:BHK69_01650.
- Ornithine + H+ => CO2 + Putrescine in the cytosol. Ornithine Decarboxylase (EC 4.1.1.17), encoded by nsh:GXM_10276.
- Acetyl-CoA + Putrescine => N-Acetylputrescine + CoA + H+ in the cytosol. Acetyl-Coa:Putrescine N-Acetyltransferase (EC 2.3.1.57), encoded by hhw:NCTC503_00024 or fnu:FN1057 or fbu:UJ101_02675 or rpm:RSPPHO_03269.
- L-Proline => D-Proline in the cytosol. Proline Racemase (EC 5.1.1.4), encoded by hdi:HDIA_0807.
- Ornithine + Carbamoylphosphate => Citrulline + Phosphate + H+ in the cytosol. Carbamoyl-phosphate:L-ornithine carbamoyltransferase (EC 2.1.3.3), encoded by csci:HDCHBGLK_00892.
- NADP + L-Proline <=> 1-Pyrroline-5-carboxylate + NADPH + 2 H+ in the cytosol. 1-pyrroline-5-carboxylate reductase (EC 1.5.1.2), encoded by fpla:A4U99_07255.
- NAD + L-Proline <=> NADH + 2 H+ + 1-Pyrroline-5-carboxylate in the cytosol. 1-pyrroline-5-carboxylate reductase (EC 1.5.1.2), encoded by fpla:A4U99_07255.
- trans-4-Hydroxy-L-proline + NAD <=> 3-Hydroxy-L-1-pyrroline-5-carboxylate + NADH + 2 H+ in the cytosol. HPROa (EC 1.5.1.2), encoded by fpla:A4U99_07255.
- NADP + trans-4-Hydroxy-L-proline <=> NADPH + 2 H+ + 3-Hydroxy-L-1-pyrroline-5-carboxylate in the cytosol. L-hydroxyproline dehydrogenase (NADP) (EC 1.5.1.2), encoded by fpla:A4U99_07255.
- 4-Guanidinobutanamide + H2O => 4-Guanidinobutanoate + NH3 in the cytosol. 4-Guanidinobutanamide amidohydrolase (EC 3.5.1.4), encoded by vei:Veis_0353 or lagg:B0E33_10030.